One subsystem of 382_genome (pavan-kumar-s/community_modelling), a genome-scale metabolic model of an organism or community that the file does not name: 8 reactions and 8 genes.

1. L-Glutamate 5-semialdehyde:NAD+ oxidoreductase, EC 1.2.1.88, 1.5.1.12
   H2O + NAD + L-Glutamate5-semialdehyde -> 2 H+ + NADH + L-Glutamate  (cytosol)
   Genes: NODE_1_16420_17856 or NODE_1_2304621_2303086 or NODE_1_1273578_1275023 or NODE_1_39921_41357 or NODE_1_3634462_3632984 or NODE_1_124088_122718 or NODE_2_154262_150330

2. L-glutamate 5-semialdehyde dehydratase (spontaneous)
   L-Glutamate5-semialdehyde -> H2O + H+ + 1-Pyrroline-5-carboxylate  (cytosol)

3. (S)-1-pyrroline-5-carboxylate:NAD+ oxidoreductase, EC 1.2.1.88, 1.5.1.12
   2 H2O + NAD + 1-Pyrroline-5-carboxylate -> H+ + NADH + L-Glutamate  (cytosol)
   Genes: NODE_1_16420_17856 or NODE_1_2304621_2303086 or NODE_1_1273578_1275023 or NODE_1_39921_41357 or NODE_1_3634462_3632984 or NODE_1_124088_122718 or NODE_2_154262_150330

4. (S)-1-pyrroline-5-carboxylate:NADP+ oxidoreductase, EC 1.2.1.88, 1.5.1.12
   2 H2O + NADP + 1-Pyrroline-5-carboxylate -> H+ + L-Glutamate + NADPH  (cytosol)
   Genes: NODE_1_16420_17856 or NODE_1_2304621_2303086 or NODE_1_1273578_1275023 or NODE_1_39921_41357 or NODE_1_3634462_3632984 or NODE_1_124088_122718 or NODE_2_154262_150330

5. L-1-Pyrroline-3-hydroxy-5-carboxylate:NAD+ oxidoreductase, EC 1.2.1.88, 1.5.1.12
   2 H2O + NAD + 3-Hydroxy-L-1-pyrroline-5-carboxylate <-> H+ + NADH + 4-Hydroxy-L-glutamate  (cytosol)
   Genes: NODE_1_16420_17856 or NODE_1_2304621_2303086 or NODE_1_1273578_1275023 or NODE_1_39921_41357 or NODE_1_3634462_3632984 or NODE_1_124088_122718 or NODE_2_154262_150330

6. L-1-Pyrroline-3-hydroxy-5-carboxylate:NADP+ oxidoreductase, EC 1.2.1.88, 1.5.1.12
   2 H2O + NADP + 3-Hydroxy-L-1-pyrroline-5-carboxylate <-> H+ + NADPH + 4-Hydroxy-L-glutamate  (cytosol)
   Genes: NODE_1_16420_17856 or NODE_1_2304621_2303086 or NODE_1_1273578_1275023 or NODE_1_39921_41357 or NODE_1_3634462_3632984 or NODE_1_124088_122718 or NODE_2_154262_150330

7. L-erythro-4-Hydroxyglutamate:NAD+ oxidoreductase, EC 1.5.5.2
   2 H+ + NADH + 4-Hydroxy-L-glutamate <-> H2O + NAD + L-4-Hydroxyglutamatesemialdehyde  (cytosol)
   Genes: NODE_1_16420_17856 or NODE_1_2304621_2303086 or NODE_1_1273578_1275023 or NODE_1_39921_41357 or NODE_1_3634462_3632984 or NODE_1_124088_122718 or NODE_2_154262_150330

8. proline oxidase, EC 1.5.5.2
   L-Proline + Ubiquinone-8 -> H+ + 1-Pyrroline-5-carboxylate + Ubiquinol-8  (cytosol)
   Genes: NODE_1_3694949_3694143 or NODE_2_154262_150330

Subsystem: L-proline degradation I